Reactions with no subsystem in an organism or community that the file does not name (part 1 of 5)
Subsystem of BF_RA (itsamit/BovineGut), a genome-scale metabolic model of an organism or community that the file does not name. It holds 831 reactions and 471 genes.

1. EX_cpd08636_b
   4-5-dihydroxy-2-3-pentanedione =>  (cytosol) Closed in the default model.

2. EX_cpd15302_b
   glycogen(n-1) =>  (cytosol) Closed in the default model.

3. EX_cpd02701_b
   S-Adenosyl-4-methylthio-2-oxobutanoate =>  (cytosol) Closed in the default model.

4. EX_cpd11416_b
   Biomass <=>  (cytosol)

5. EX_cpd11576_b
   L-methionine R-oxide =>  (extracellular space) Closed in the default model.

6. EX_cpd04097_b
   Pb =>  (extracellular space) Closed in the default model.

7. EX_cpd01030_b
   Salicin =>  (extracellular space) Closed in the default model.

8. EX_cpd00129_b
   L-Proline =>  (extracellular space) Closed in the default model.

9. EX_cpd00971_b
   Na+ <=>  (extracellular space)

10. EX_cpd01012_b
   Cd2+ =>  (extracellular space) Closed in the default model.

11. EX_cpd00276_b
   GLUM =>  (extracellular space) Closed in the default model.

12. EX_cpd00082_b
   D-Fructose =>  (extracellular space) Closed in the default model.

13. EX_cpd00001_b
   H2O =>  (extracellular space) Closed in the default model.

14. EX_cpd00058_b
   Cu2+ <=>  (extracellular space)

15. EX_cpd00067_b
   H+ =>  (extracellular space) Closed in the default model.

16. EX_cpd00314_b
   D-Mannitol =>  (extracellular space) Closed in the default model.

17. EX_cpd11595_b
   chromate =>  (extracellular space) Closed in the default model.

18. EX_cpd00013_b
   NH3 =>  (extracellular space) Closed in the default model.

19. EX_cpd00051_b
   L-Arginine =>  (extracellular space) Closed in the default model.

20. EX_cpd00064_b
   Ornithine =>  (extracellular space) Closed in the default model.

21. EX_cpd11578_b
   hexanesulfonate =>  (extracellular space) Closed in the default model.

22. EX_cpd00179_b
   Maltose =>  (extracellular space) Closed in the default model.

23. EX_cpd00355_b
   Nicotinamide ribonucleotide =>  (extracellular space) Closed in the default model.

24. EX_cpd00060_b
   L-Methionine <=>  (extracellular space)

25. EX_cpd00034_b
   Zn2+ <=>  (extracellular space)

26. EX_cpd00076_b
   Sucrose =>  (extracellular space) Closed in the default model.

27. EX_cpd11579_b
   ethanesulfonate =>  (extracellular space) Closed in the default model.

28. EX_cpd01171_b
   Dulcose =>  (extracellular space) Closed in the default model.

29. EX_cpd00210_b
   Taurine =>  (extracellular space) Closed in the default model.

30. EX_cpd00637_b
   D-Methionine =>  (extracellular space) Closed in the default model.

31. EX_cpd00122_b
   N-Acetyl-D-glucosamine =>  (extracellular space) Closed in the default model.

32. EX_cpd03696_b
   Ursin =>  (extracellular space) Closed in the default model.

33. EX_cpd00220_b
   Riboflavin <=>  (extracellular space)

34. EX_cpd01262_b
   Amylotriose =>  (extracellular space) Closed in the default model.

35. EX_cpd00588_b
   Sorbitol =>  (extracellular space) Closed in the default model.

36. EX_cpd00254_b
   Mg <=>  (extracellular space)

37. EX_cpd00138_b
   D-Mannose =>  (extracellular space) Closed in the default model.

38. EX_cpd03048_b
   Isethionate =>  (extracellular space) Closed in the default model.

39. EX_cpd11596_b
   butanesulfonate =>  (extracellular space) Closed in the default model.

40. EX_cpd10516_b
   fe3 <=>  (extracellular space)

41. EX_cpd00149_b
   Co2+ <=>  (extracellular space)

42. EX_cpd01914_b
   L-Methionine S-oxide =>  (extracellular space) Closed in the default model.

43. EX_cpd00531_b
   Hg2+ =>  (extracellular space) Closed in the default model.

44. EX_cpd00395_b
   L-Cysteate =>  (extracellular space) Closed in the default model.

45. EX_cpd00027_b
   D-Glucose =>  (extracellular space) Closed in the default model.

46. EX_cpd00009_b
   Phosphate <=>  (extracellular space)

47. EX_cpd11575_b
   MOPS =>  (extracellular space) Closed in the default model.

48. EX_cpd00794_b
   TRHL =>  (extracellular space) Closed in the default model.

49. EX_cpd00226_b
   HYXN =>  (extracellular space) Closed in the default model.

50. EX_cpd09878_b
   Sulfoacetate =>  (extracellular space) Closed in the default model.

51. EX_cpd00048_b
   Sulfate <=>  (extracellular space)

52. EX_cpd01329_b
   Maltohexaose =>  (extracellular space) Closed in the default model.

53. EX_cpd00104_b
   BIOT =>  (extracellular space) Closed in the default model.

54. EX_cpd00007_b
   O2 =>  (extracellular space) Closed in the default model.

55. EX_cpd08023_b
   methanesulfonate =>  (extracellular space) Closed in the default model.

56. EX_cpd00092_b
   Uracil =>  (extracellular space) Closed in the default model.

57. EX_cpd00011_b
   CO2 <=>  (extracellular space)

58. EX_cpd00069_b
   L-Tyrosine =>  (extracellular space) Closed in the default model.

59. EX_cpd00357_b
   TTP =>  (extracellular space) Closed in the default model.

60. EX_cpd01080_b
   ocdca =>  (extracellular space) Closed in the default model.

61. EX_cpd11583_b
   Ala-Leu =>  (extracellular space) Closed in the default model.

62. EX_cpd00065_b
   L-Tryptophan =>  (extracellular space) Closed in the default model.

63. EX_cpd00028_b
   Heme <=>  (extracellular space)

64. EX_cpd11606_b
   Menaquinone 7 =>  (extracellular space) Closed in the default model.

65. EX_cpd00264_b
   Spermidine =>  (extracellular space) Closed in the default model.

66. EX_cpd00099_b
   Cl- <=>  (extracellular space)

67. EX_cpd00030_b
   Mn2+ <=>  (extracellular space)

68. EX_cpd00516_b
   meso-2,6-Diaminopimelate =>  (extracellular space) Closed in the default model.

69. EX_cpd00205_b
   K+ <=>  (extracellular space)

70. EX_cpd01133_b
   Stachyose =>  (extracellular space) Closed in the default model.

71. EX_cpd00066_b
   L-Phenylalanine =>  (extracellular space) Closed in the default model.

72. EX_cpd00393_b
   Folate <=>  (extracellular space)

73. EX_cpd01188_b
   Lanosterol <=>  (extracellular space)

74. EX_cpd00063_b
   Ca2+ <=>  (extracellular space)

75. EX_cpd00322_b
   L-Isoleucine =>  (extracellular space) Closed in the default model.

76. EX_cpd00305_b
   Thiamin =>  (extracellular space) Closed in the default model.

77. EX_cpd11584_b
   Ala-His =>  (extracellular space) Closed in the default model.

78. EX_cpd00010_b
   CoA =>  (extracellular space) Closed in the default model.

79. EX_cpd00182_b
   Adenosine =>  (extracellular space) Closed in the default model.

80. N-Acyl-L-aspartate amidohydrolase, EC 3.5.1.15
   H2O + N-Acyl-L-aspartate <=> L-Aspartate + Carboxylic acid  (c0ra)
   Genes: fig|6666666.1104744.peg.2848

81. aminopeptidase, EC 3.4.13.18
   gly-asp-L + H2O <=> Glycine + L-Aspartate  (c0ra)
   Genes: fig|6666666.1104744.peg.65 or fig|6666666.1104744.peg.469

82. Gly-Phe aminopeptidase, EC 3.4.11.2
   Gly-Phe + H2O <=> L-Phenylalanine + Glycine  (c0ra)
   Genes: fig|6666666.1104744.peg.65 or fig|6666666.1104744.peg.469

83. aminopeptidase, EC 3.4.13.18
   L-alanylglycine + H2O <=> L-Alanine + Glycine  (c0ra)
   Genes: fig|6666666.1104744.peg.65 or fig|6666666.1104744.peg.469

84. Gly-Try aminopeptidase, EC 3.4.11.2
   Gly-Tyr + H2O <=> Glycine + L-Tyrosine  (c0ra)
   Genes: fig|6666666.1104744.peg.65 or fig|6666666.1104744.peg.469

85. aminopeptidase, EC 3.4.13.18
   Gly-Gln + H2O <=> Glycine + L-Glutamine  (c0ra)
   Genes: fig|6666666.1104744.peg.65 or fig|6666666.1104744.peg.469

86. Gly-Cys aminopeptidase, EC 3.4.11.2
   Gly-Cys + H2O <=> Glycine + L-Cysteine  (c0ra)
   Genes: fig|6666666.1104744.peg.65 or fig|6666666.1104744.peg.469

87. methionyl aminopeptidase
   gly-glu-L + H2O <=> L-Glutamate + Glycine  (c0ra)
   Genes: fig|6666666.1104744.peg.65 or fig|6666666.1104744.peg.469

88. 10-Formyltetrahydrofolate:L-glutamate ligase (ADP-forming), EC 6.3.2.12, 6.3.2.17
   10-Formyltetrahydrofolate + ATP + L-Glutamate => 10-Formyl-THF-L-glutamate + ADP + Phosphate + H+  (c0ra)
   Genes: (fig|6666666.1104744.peg.2605 or fig|6666666.1104744.peg.1463) and (fig|6666666.1104744.peg.1463 or fig|6666666.1104744.peg.2605)

89. methionyl aminopeptidase
   ala-L-glu-L + H2O <=> L-Glutamate + L-Alanine  (c0ra)
   Genes: fig|6666666.1104744.peg.65 or fig|6666666.1104744.peg.469

90. 4-Hydroxy-L-glutamate:2-oxoglutarate aminotransferase, EC 2.6.1.23
   4-Hydroxy-L-glutamate + 2-Oxoglutarate <=> 4-Hydroxy-2-oxoglutarate + L-Glutamate  (c0ra)
   Genes: fig|6666666.1104744.peg.994 or fig|6666666.1104744.peg.1895

91. ATP:L-glutamate 1-phosphotransferase, EC 2.7.2.13
   ATP + L-Glutamate + H+ <=> L-Glutamyl 1-phosphate + ADP  (c0ra)
   Genes: fig|6666666.1104744.peg.1122

92. methionyl aminopeptidase
   ala-L-Thr-L + H2O <=> L-Threonine + L-Alanine  (c0ra)
   Genes: fig|6666666.1104744.peg.65 or fig|6666666.1104744.peg.469

93. aminopeptidase, EC 3.4.13.18
   Ala-Gln + H2O <=> L-Alanine + L-Glutamine  (c0ra)
   Genes: fig|6666666.1104744.peg.65 or fig|6666666.1104744.peg.469

94. aminopeptidase, EC 3.4.13.18
   ala-L-asp-L + H2O <=> L-Alanine + L-Aspartate  (c0ra)
   Genes: fig|6666666.1104744.peg.65 or fig|6666666.1104744.peg.469

95. aminopeptidase, EC 3.4.13.18
   Ala-His + H2O <=> L-Alanine + L-Histidine  (c0ra)
   Genes: fig|6666666.1104744.peg.65 or fig|6666666.1104744.peg.469

96. methionyl aminopeptidase
   met-L-ala-L + H2O + H+ <=> L-Alanine + L-Methionine  (c0ra)
   Genes: fig|6666666.1104744.peg.65 or fig|6666666.1104744.peg.469

97. GramPositiveBiomass auto biomass
   0.00180606 Stearoyllipoteichoic acid (n=24), linked, glucose substituted + 0.0158793 Pyridoxal phosphate + DNA replication + 0.00180606 tcam + 0.0424026 GTP + 0.00858713 phosphatidylethanolamine dioctadecanoyl + 41.2914 ATP + 0.00180606 Anteisoheptadecanoyllipoteichoic acid (n=24), linked, N-acetyl-D-glucosamine + 0.186842 L-Threonine + 0.00180606 Stearoyllipoteichoic acid (n=24), linked, N-acetyl-D-glucosamine + 0.267561 L-Alanine + 0.00858713 Phosphatidylglycerol dioctadecanoyl + 0.00180606 glycerol teichoic acid (n=45), linked, glucose substituted + 0.00180606 Isoheptadecanoyllipoteichoic acid (n=24), linked, D-alanine substituted + 0.270429 L-Isoleucine + 0.00180606 glycerol teichoic acid (n=45), linked, D-ala substituted + 0.0282247 UTP + RNA transcription + 0.00180606 Isoheptadecanoyllipoteichoic acid (n=24), linked, N-acetyl-D-glucosamine + 0.00793966 Sulfate + 0.00793966 Mg + 0.00793966 ACP + 0.00180606 glycerol teichoic acid (n=45), linked, unsubstituted + 0.00180606 Anteisoheptadecanoyllipoteichoic acid (n=24), linked, unsubstituted + 0.00793966 10-Formyltetrahydrofolate + 0.34746 L-Leucine + 0.00793966 Cl- + 0.307716 L-Valine + 0.0134367 dCTP + 0.0134367 dGTP + 0.00793966 NAD + 0.00793966 Calomide + 0.0134367 dATP + 0.00793966 NADP + Protein biosynthesis + 0.148326 L-Asparagine + 0.00858713 Diisoheptadecanoylphosphatidylglycerol + 0.00793966 Co2+ + 0.00180606 Isoheptadecanoyllipoteichoic acid (n=24), linked, unsubstituted + 0.00180606 Stearoyllipoteichoic acid (n=24), linked, D-alanine substituted + 0.193398 L-Arginine + 0.00858713 Dianteisoheptadecanoylphosphatidylglycerol + 0.00858713 Dianteisoheptadecanoylphosphatidylethanolamine + 0.00180606 Anteisoheptadecanoyllipoteichoic acid (n=24), linked, glucose substituted + 0.00858713 Isoheptadecanoylcardiolipin (B. subtilis) + 0.00858713 Diisoheptadecanoylphosphatidylethanolamine + 0.00793966 GSH + 0.00858713 Stearoylcardiolipin (B. subtilis) + 0.00180606 Stearoyllipoteichoic acid (n=24), linked, unsubstituted + 0.00793966 Cu2+ + 0.00858713 Anteisoheptadecanoylcardiolipin (B. subtilis) + 45.257 H+ + 0.00180606 Anteisoheptadecanoyllipoteichoic acid (n=24), linked, D-alanine substituted + 0.00180606 Isoheptadecanoyllipoteichoic acid (n=24), linked, glucose substituted + 0.00180606 Peptidoglycan polymer (n subunits) + 0.00793966 Siroheme + 0.216753 L-Serine + 0.00793966 5-Methyltetrahydrofolate + 0.148326 L-Aspartate + 0.261005 L-Glutamine + 0.00793966 CoA + 0.00793966 S-Adenosyl-L-methionine + 0.00793966 Mn2+ + 0.00793966 K+ + 0.00793966 fe3 + 0.00793966 Fe2+ => Biomass + 0.00793966 Dimethylbenzimidazole + 0.00793966 Cobinamide + 41.257 ADP + 41.2491 Phosphate + 0.00722423 Peptidoglycan polymer (n-1 subunits) + 0.00793966 apo-ACP + 0.184893 PPi + 90.708 H2O  (c0ra)

98. Teichoic acid (glucose substituted) export, EC 3.6.3.40
   Prenol-45n teichoic acid-glucose substituted + Peptidoglycan polymer (n-1 subunits) <=> glycerol teichoic acid (n=45), linked, glucose substituted + H+ + Undecaprenylphosphate  (c0ra)
   Genes: (fig|6666666.1104744.peg.1105 or fig|6666666.1104744.peg.879) and unknown gene

99. Teichoic acid (unsubstituted) export, EC 3.6.3.40
   Prenol-45n teichoic acid + Peptidoglycan polymer (n-1 subunits) <=> glycerol teichoic acid (n=45), linked, unsubstituted + H+ + Undecaprenylphosphate  (c0ra)
   Genes: (fig|6666666.1104744.peg.1105 or fig|6666666.1104744.peg.879) and unknown gene

100. Teichoic acid (D-alanine substituted) export, EC 3.6.3.40
   Prenol-45n teichoic acid-alanine substituted + Peptidoglycan polymer (n-1 subunits) <=> glycerol teichoic acid (n=45), linked, D-ala substituted + H+ + Undecaprenylphosphate  (c0ra)
   Genes: unknown gene and (fig|6666666.1104744.peg.1105 or fig|6666666.1104744.peg.879)

101. Peptidoglycan subunit synthesis
   Undecaprenyl-diphospho-N-acetylmuramoyl--N-acetylglucosamine-L-ala-D-glu-meso-2-6-diaminopimeloyl-D-ala-D-ala + Peptidoglycan polymer (n-1 subunits) <=> Peptidoglycan polymer (n subunits) + Bactoprenyl diphosphate  (c0ra)
   Genes: fig|6666666.1104744.peg.1928

102. aminopeptidase, EC 3.4.13.18
   Gly-Met + H2O <=> Glycine + L-Methionine  (c0ra)
   Genes: fig|6666666.1104744.peg.65 or fig|6666666.1104744.peg.469

103. Gly-Leu aminopeptidase, EC 3.4.11.2
   Gly-Leu + H2O <=> Glycine + L-Leucine  (c0ra)
   Genes: fig|6666666.1104744.peg.65 or fig|6666666.1104744.peg.469

104. Glycodeoxycholate amidohydrolase, EC 3.5.1.24
   Glycodeoxycholate + H2O <=> Glycine + Deoxycholate  (c0ra)
   Genes: fig|6666666.1104744.peg.2012

105. methionyl aminopeptidase
   gly-asn-L + H2O <=> Glycine + L-Asparagine  (c0ra)
   Genes: fig|6666666.1104744.peg.65 or fig|6666666.1104744.peg.469

106. Taurodeoxycholate amidohydrolase, EC 3.5.1.24
   Taurodeoxycholate + H2O <=> Deoxycholate + Taurine  (c0ra)
   Genes: fig|6666666.1104744.peg.2012

107. N(alpha)-Benzyloxycarbonyl-L-leucine urethanehydrolase, EC 3.5.1.64
   N(alpha)-Benzyloxycarbonyl-L-leucine + H2O + H+ <=> Phenylcarbinol + CO2 + L-Leucine  (c0ra)
   Genes: fig|6666666.1104744.peg.4072

108. L-Histidinol:NAD+ oxidoreductase, EC 1.1.1.23
   H2O + 2 NAD + L-Histidinol <=> 2 NADH + 3 H+ + L-Histidine  (c0ra)
   Genes: fig|6666666.1104744.peg.2289

109. thiazole phosphate synthesis
   ATP + L-Tyrosine + L-Cysteine + 1-deoxy-D-xylulose5-phosphate => 4-Hydroxy-benzylalcohol + H2O + CO2 + PPi + AMP + L-Alanine + 2 H+ + 4-Methyl-5--2-phosphoethyl-thiazole  (c0ra)
   Genes: unknown gene and (fig|6666666.1104744.peg.2329) and (fig|6666666.1104744.peg.2328) and unknown gene and (fig|6666666.1104744.peg.1859 or fig|6666666.1104744.peg.1120) and unknown gene

110. FACOAL160(ISO), EC 6.2.1.3
   fa6 + ATP + CoA => AMP + fa6coa + PPi  (c0ra)
   Genes: fig|6666666.1104744.peg.945 or fig|6666666.1104744.peg.1131 or fig|6666666.1104744.peg.1270 or fig|6666666.1104744.peg.3146

111. isohexadecanoyl-1-acylglycerol-3-phosphate O-acyltransferase, EC 2.3.1.51
   1-isohexadecanoyl-sn-glycerol 3-phosphate + fa6coa => CoA + H+ + 1,2-diisohexadecanoyl-sn-glycerol 3-phosphate  (c0ra)
   Genes: fig|6666666.1104744.peg.1269

112. isohexadecanoyl-phosphatidate cytidylyltransferase, EC 2.7.7.41
   1,2-diisohexadecanoyl-sn-glycerol 3-phosphate + CTP <=> PPi + H+ + CDP-1,2-diisohexadecanoylglycerol  (c0ra)
   Genes: fig|6666666.1104744.peg.2297

113. isohexadecanoyl-CDPdiacylglycerol-serine O-phosphatidyltransferase, EC 2.7.8.8
   CDP-1,2-diisohexadecanoylglycerol + L-Serine => Diisohexadecanoylphosphatidylserine + CMP + 2 H+  (c0ra)
   Genes: fig|6666666.1104744.peg.360

114. isohexadecanoyl-phosphatidylserine decarboxylase, EC 4.1.1.65
   2 H+ + Diisohexadecanoylphosphatidylserine <=> Diisohexadecanoylphosphatidylethanolamine + CO2  (c0ra)
   Genes: fig|6666666.1104744.peg.358

115. isohexadecanoyl-CDPdiacylglycerol:sn-glycerol-3-phosphate 3-phosphatidyltransferase, EC 2.7.8.5
   Glycerol-3-phosphate + CDP-1,2-diisohexadecanoylglycerol <=> Diisohexadecanoylphosphatidylglycerophosphate + CMP  (c0ra)
   Genes: fig|6666666.1104744.peg.2383

116. isohexadecanoyl-Diacylglycerol kinase, EC 2.7.1.107
   1,2-Diisohexadecanoyl-sn-glycerol + ATP <=> ADP + 1,2-diisohexadecanoyl-sn-glycerol 3-phosphate  (c0ra)
   Genes: fig|6666666.1104744.peg.1988

117. 14-methyl-pentadecanoyl-ACP:[acyl-carrier-protein] transferase, EC 2.3.1.0
   14-methyl-pentadecanoyl-ACP + CoA + 2 H+ <=> fa6coa + ACP  (c0ra)
   Genes: fig|6666666.1104744.peg.3393 or fig|6666666.1104744.peg.956 or fig|6666666.1104744.peg.951

118. Acyl carrier protein acetyltransferase
   Myristoyl-ACP + CoA <=> Myristoyl-CoA + ACP  (c0ra)
   Genes: fig|6666666.1104744.peg.951 or fig|6666666.1104744.peg.956 or fig|6666666.1104744.peg.3393

119. myristoyl-1-acylglycerol-3-phosphate O-acyltransferase, EC 2.3.1.51
   H+ + Myristoyl-CoA + 1-tetradecanoyl-sn-glycerol 3-phosphate => CoA + 1,2-ditetradecanoyl-sn-glycerol 3-phosphate  (c0ra)
   Genes: fig|6666666.1104744.peg.1269

120. CDP-diacylglycerol synthetase (n-C14:0), EC 2.7.7.41
   CTP + 1,2-ditetradecanoyl-sn-glycerol 3-phosphate <=> PPi + H+ + CDP-1,2-ditetradecanoylglycerol  (c0ra)
   Genes: fig|6666666.1104744.peg.2297

121. Phosphatidylserine syntase (n-C14:0), EC 2.7.8.8
   CDP-1,2-ditetradecanoylglycerol + L-Serine => phosphatidylserine ditetradecanoyl + CMP + 2 H+  (c0ra)
   Genes: fig|6666666.1104744.peg.360

122. Phosphatidylserine decarboxylase (n-C14:0), EC 4.1.1.65
   2 H+ + phosphatidylserine ditetradecanoyl <=> phosphatidylethanolamine ditetradecanoyl + CO2  (c0ra)
   Genes: fig|6666666.1104744.peg.358

123. Phosphatidylglycerol synthase (n-C14:0), EC 2.7.8.5
   Glycerol-3-phosphate + CDP-1,2-ditetradecanoylglycerol <=> Phosphatidylglycerophosphate ditetradecanoyl + CMP  (c0ra)
   Genes: fig|6666666.1104744.peg.2383

124. diacylglycerol kinase (n-C14:0), EC 2.7.1.107
   1,2-Diacyl-sn-glycerol ditetradecanoyl + ATP <=> ADP + 1,2-ditetradecanoyl-sn-glycerol 3-phosphate  (c0ra)
   Genes: fig|6666666.1104744.peg.1988

125. stearyl-ACP:[acyl-carrier-protein] transferase, EC 2.3.1.3
   Octodecanoyl-ACP + CoA + H+ <=> strcoa + ACP  (c0ra)
   Genes: fig|6666666.1104744.peg.951 or fig|6666666.1104744.peg.3393 or fig|6666666.1104744.peg.956

126. stearoyl-1-acylglycerol-3-phosphate O-acyltransferase, EC 2.3.1.51
   1-octadecanoyl-sn-glycerol 3-phosphate + H+ + strcoa => 1,2-dioctadecanoyl-sn-glycerol 3-phosphate + CoA  (c0ra)
   Genes: fig|6666666.1104744.peg.1269

127. CDP-diacylglycerol synthetase (n-C18:0), EC 2.7.7.41
   CTP + 1,2-dioctadecanoyl-sn-glycerol 3-phosphate <=> CDP-1,2-dioctadecanoylglycerol + PPi + H+  (c0ra)
   Genes: fig|6666666.1104744.peg.2297

128. Phosphatidylserine syntase (n-C18:0), EC 2.7.8.8
   L-Serine + CDP-1,2-dioctadecanoylglycerol => CMP + 2 H+ + phosphatidylserine dioctadecanoyl  (c0ra)
   Genes: fig|6666666.1104744.peg.360

129. Phosphatidylserine decarboxylase (n-C18:0), EC 4.1.1.65
   phosphatidylserine dioctadecanoyl + 2 H+ <=> phosphatidylethanolamine dioctadecanoyl + CO2  (c0ra)
   Genes: fig|6666666.1104744.peg.358

130. Phosphatidylglycerol synthase (n-C18:0), EC 2.7.8.5
   Glycerol-3-phosphate + CDP-1,2-dioctadecanoylglycerol <=> Phosphatidylglycerophosphate dioctadecanoyl + CMP  (c0ra)
   Genes: fig|6666666.1104744.peg.2383

131. phosphatidylglycerol phosphate phosphatase (n-C18:0), EC 3.1.3.27
   Phosphatidylglycerophosphate dioctadecanoyl + H2O => Phosphatidylglycerol dioctadecanoyl + H+ + Phosphate  (c0ra)
   Genes: unknown gene

132. stearoyl-cardiolipin synthase
   2 Phosphatidylglycerol dioctadecanoyl => Stearoylcardiolipin (B. subtilis) + Glycerol  (c0ra)
   Genes: unknown gene

133. diacylglycerol kinase (n-C18:0), EC 2.7.1.107
   1,2-Diacyl-sn-glycerol dioctadecanoyl + ATP <=> ADP + 1,2-dioctadecanoyl-sn-glycerol 3-phosphate  (c0ra)
   Genes: fig|6666666.1104744.peg.1988

134. 13-methyl-tetra-decanoyl-ACP:[acyl-carrier-protein] transferase, EC 2.3.1.0
   CoA + 2 H+ + 13-methyl-tetra-decanoyl-ACP <=> fa3coa + ACP  (c0ra)
   Genes: fig|6666666.1104744.peg.956 or fig|6666666.1104744.peg.3393 or fig|6666666.1104744.peg.951

135. isopentadecanoyl-1-acylglycerol-3-phosphate O-acyltransferase, EC 2.3.1.51
   1-isopentadecanoyl-sn-glycerol 3-phosphate + fa3coa => CoA + H+ + 1,2-diisopentadecanoyl-sn-glycerol 3-phosphate  (c0ra)
   Genes: fig|6666666.1104744.peg.1269

136. isopentadecanoyl-Diacylglycerol kinase, EC 2.7.1.107
   1,2-Diisopentadecanoyl-sn-glycerol + ATP <=> 1,2-diisopentadecanoyl-sn-glycerol 3-phosphate + ADP  (c0ra)
   Genes: fig|6666666.1104744.peg.1988

137. isopentadecanoyl-phosphatidate cytidylyltransferase, EC 2.7.7.41
   CTP + 1,2-diisopentadecanoyl-sn-glycerol 3-phosphate <=> PPi + H+ + CDP-1,2-diisopentadecanoylglycerol  (c0ra)
   Genes: fig|6666666.1104744.peg.2297

138. isopentadecanoyl-CDPdiacylglycerol:sn-glycerol-3-phosphate 3-phosphatidyltransferase, EC 2.7.8.5
   Glycerol-3-phosphate + CDP-1,2-diisopentadecanoylglycerol <=> Diisopentadecanoylphosphatidylglycerophosphate + CMP  (c0ra)
   Genes: fig|6666666.1104744.peg.2383

139. isopentadecanoyl-CDPdiacylglycerol-serine O-phosphatidyltransferase, EC 2.7.8.8
   L-Serine + CDP-1,2-diisopentadecanoylglycerol => CMP + 2 H+ + Diisopentadecanoylphosphatidylserine  (c0ra)
   Genes: fig|6666666.1104744.peg.360

140. isopentadecanoyl-phosphatidylserine decarboxylase, EC 4.1.1.65
   Diisopentadecanoylphosphatidylserine + 2 H+ <=> Diisopentadecanoylphosphatidylethanolamine + CO2  (c0ra)
   Genes: fig|6666666.1104744.peg.358

141. 2-methylbutanoyl-CoA:[acyl-carrier-protein] transferase, EC 2.3.1.0
   2-Methylbutyryl-CoA + ACP <=> 2-methylbutyryl-ACP + CoA + H+  (c0ra)
   Genes: fig|6666666.1104744.peg.3393 or fig|6666666.1104744.peg.956 or fig|6666666.1104744.peg.951

142. 4-methyl-3-oxo-hexanoyl-ACP:malonyl-[acyl-carrier-protein] C-acyltransferase (decarboxylating), EC 2.3.1.0
   Malonyl-acyl-carrierprotein- + 2-methylbutyryl-ACP => 4-methyl-3-oxo-hexanoyl-ACP + CO2 + ACP  (c0ra)
   Genes: (fig|6666666.1104744.peg.3394) and (fig|6666666.1104744.peg.3400 or fig|6666666.1104744.peg.2093)

143. 2-methylpropionyl-CoA:[acyl-carrier-protein] transferase, EC 2.3.1.0
   Isobutyryl-CoA + ACP <=> isobutyryl-ACP + CoA + H+  (c0ra)
   Genes: fig|6666666.1104744.peg.956 or fig|6666666.1104744.peg.3393 or fig|6666666.1104744.peg.951

144. 2-methylpropionyl-ACP:malonyl-[acyl-carrier-protein] C-acyltransferase (decarboxylating), EC 2.3.1.0
   Malonyl-acyl-carrierprotein- + isobutyryl-ACP => 4-methyl-3-oxo-pentanoyl-ACP + CO2 + ACP  (c0ra)
   Genes: (fig|6666666.1104744.peg.3394) and (fig|6666666.1104744.peg.3400 or fig|6666666.1104744.peg.2093)

145. 14-methyl-hexa-decanoyl-ACP:[acyl-carrier-protein] transferase, EC 2.3.1.0
   14-methyl-hexa-decanoyl-ACP + CoA + 2 H+ <=> fa12coa + ACP  (c0ra)
   Genes: fig|6666666.1104744.peg.951 or fig|6666666.1104744.peg.956 or fig|6666666.1104744.peg.3393

146. anteisoheptadecanoyl-1-acylglycerol-3-phosphate O-acyltransferase, EC 2.3.1.51
   1-anteisoheptadecanoyl-sn-glycerol 3-phosphate + fa12coa => CoA + H+ + 1,2-dianteisoheptadecanoyl-sn-glycerol 3-phosphate  (c0ra)
   Genes: fig|6666666.1104744.peg.1269

147. anteisoheptadecanoyl-Diacylglycerol kinase, EC 2.7.1.107
   1,2-Dianteisoheptadecanoyl-sn-glycerol + ATP <=> 1,2-dianteisoheptadecanoyl-sn-glycerol 3-phosphate + ADP  (c0ra)
   Genes: fig|6666666.1104744.peg.1988

148. anteisoheptadecanoyl-phosphatidate cytidylyltransferase, EC 2.7.7.41
   CTP + 1,2-dianteisoheptadecanoyl-sn-glycerol 3-phosphate <=> PPi + H+ + CDP-1,2-dianteisoheptadecanoylglycerol  (c0ra)
   Genes: fig|6666666.1104744.peg.2297

149. anteisoheptadecanoyl-CDPdiacylglycerol-serine O-phosphatidyltransferase, EC 2.7.8.8
   CDP-1,2-dianteisoheptadecanoylglycerol + L-Serine => Dianteisoheptadecanoylphosphatidylserine + CMP + 2 H+  (c0ra)
   Genes: fig|6666666.1104744.peg.360

150. anteisoheptadecanoyl-phosphatidylserine decarboxylase, EC 4.1.1.65
   2 H+ + Dianteisoheptadecanoylphosphatidylserine <=> Dianteisoheptadecanoylphosphatidylethanolamine + CO2  (c0ra)
   Genes: fig|6666666.1104744.peg.358

151. anteisoheptadecanoyl-CDPdiacylglycerol:sn-glycerol-3-phosphate 3-phosphatidyltransferase, EC 2.7.8.5
   Glycerol-3-phosphate + CDP-1,2-dianteisoheptadecanoylglycerol <=> Dianteisoheptadecanoylphosphatidylglycerophosphate + CMP  (c0ra)
   Genes: fig|6666666.1104744.peg.2383

152. anteisoheptadecanoyl-Phosphatidylglycerophosphate phosphohydrolase, EC 3.1.3.27
   Dianteisoheptadecanoylphosphatidylglycerophosphate + H2O => Dianteisoheptadecanoylphosphatidylglycerol + Phosphate + H+  (c0ra)
   Genes: unknown gene

153. anteisoheptadecanoyl-cardiolipin synthase
   2 Dianteisoheptadecanoylphosphatidylglycerol => Anteisoheptadecanoylcardiolipin (B. subtilis) + Glycerol  (c0ra)
   Genes: unknown gene

154. anteisoheptadecanoyl-glycerol-3-phosphate O-acyltransferase, EC 2.3.1.15
   Glycerol-3-phosphate + fa12coa => 1-anteisoheptadecanoyl-sn-glycerol 3-phosphate + CoA  (c0ra)
   Genes: unknown gene

155. 12-methyl-tetra-decanoyl-ACP:[acyl-carrier-protein] transferase, EC 2.3.1.0
   12-methyl-tetra-decanoyl-ACP + CoA + 2 H+ <=> fa4coa + ACP  (c0ra)
   Genes: fig|6666666.1104744.peg.956 or fig|6666666.1104744.peg.3393 or fig|6666666.1104744.peg.951

156. anteisopentadecanoyl-1-acylglycerol-3-phosphate O-acyltransferase, EC 2.3.1.51
   1-anteisopentadecanoyl-sn-glycerol 3-phosphate + fa4coa => CoA + H+ + 1,2-dianteisopentadecanoyl-sn-glycerol 3-phosphate  (c0ra)
   Genes: fig|6666666.1104744.peg.1269

157. anteisopentadecanoyl-phosphatidate cytidylyltransferase, EC 2.7.7.41
   1,2-dianteisopentadecanoyl-sn-glycerol 3-phosphate + CTP <=> PPi + H+ + CDP-1,2-dianteisopentadecanoylglycerol  (c0ra)
   Genes: fig|6666666.1104744.peg.2297

158. anteisopentadecanoyl-CDPdiacylglycerol-serine O-phosphatidyltransferase, EC 2.7.8.8
   CDP-1,2-dianteisopentadecanoylglycerol + L-Serine => Dianteisopentadecanoylphosphatidylserine + CMP + 2 H+  (c0ra)
   Genes: fig|6666666.1104744.peg.360

159. anteisopentadecanoyl-phosphatidylserine decarboxylase, EC 4.1.1.65
   2 H+ + Dianteisopentadecanoylphosphatidylserine <=> Dianteisopentadecanoylphosphatidylethanolamine + CO2  (c0ra)
   Genes: fig|6666666.1104744.peg.358

160. anteisopentadecanoyl-CDPdiacylglycerol:sn-glycerol-3-phosphate 3-phosphatidyltransferase, EC 2.7.8.5
   Glycerol-3-phosphate + CDP-1,2-dianteisopentadecanoylglycerol <=> Dianteisopentadecanoylphosphatidylglycerophosphate + CMP  (c0ra)
   Genes: fig|6666666.1104744.peg.2383

161. anteisopentadecanoyl-Diacylglycerol kinase, EC 2.7.1.107
   1,2-Dianteisopentadecanoyl-sn-glycerol + ATP <=> ADP + 1,2-dianteisopentadecanoyl-sn-glycerol 3-phosphate  (c0ra)
   Genes: fig|6666666.1104744.peg.1988

162. 12-methyl-tridecanoyl-ACP:[acyl-carrier-protein] transferase, EC 2.3.1.0
   CoA + 2 H+ + 12-methyl-tridecanoyl-ACP <=> fa1coa + ACP  (c0ra)
   Genes: fig|6666666.1104744.peg.956 or fig|6666666.1104744.peg.3393 or fig|6666666.1104744.peg.951

163. isotetradecanoyl-1-acylglycerol-3-phosphate O-acyltransferase, EC 2.3.1.51
   fa1coa + 1-isotetradecanoyl-sn-glycerol 3-phosphate => CoA + H+ + 1,2-diisotetradecanoyl-sn-glycerol 3-phosphate  (c0ra)
   Genes: fig|6666666.1104744.peg.1269

164. isotetradecanoyl-phosphatidate cytidylyltransferase, EC 2.7.7.41
   1,2-diisotetradecanoyl-sn-glycerol 3-phosphate + CTP <=> PPi + H+ + CDP-1,2-diisotetradecanoylglycerol  (c0ra)
   Genes: fig|6666666.1104744.peg.2297

165. isotetradecanoyl-CDPdiacylglycerol-serine O-phosphatidyltransferase, EC 2.7.8.8
   CDP-1,2-diisotetradecanoylglycerol + L-Serine => Diisotetradecanoylphosphatidylserine + CMP + 2 H+  (c0ra)
   Genes: fig|6666666.1104744.peg.360

166. isotetradecanoyl-phosphatidylserine decarboxylase, EC 4.1.1.65
   2 H+ + Diisotetradecanoylphosphatidylserine <=> Diisotetradecanoylphosphatidylethanolamine + CO2  (c0ra)
   Genes: fig|6666666.1104744.peg.358

167. isotetradecanoyl-CDPdiacylglycerol:sn-glycerol-3-phosphate 3-phosphatidyltransferase, EC 2.7.8.5
   Glycerol-3-phosphate + CDP-1,2-diisotetradecanoylglycerol <=> Diisotetradecanoylphosphatidylglycerophosphate + CMP  (c0ra)
   Genes: fig|6666666.1104744.peg.2383

168. isotetradecanoyl-Diacylglycerol kinase, EC 2.7.1.107
   1,2-Diisotetradecanoyl-sn-glycerol + ATP <=> ADP + 1,2-diisotetradecanoyl-sn-glycerol 3-phosphate  (c0ra)
   Genes: fig|6666666.1104744.peg.1988

169. 15-methyl-hexa-decanoyl-ACP:[acyl-carrier-protein] transferase, EC 2.3.1.0
   15-methyl-hexa-decanoyl-ACP + CoA + 2 H+ <=> fa11coa + ACP  (c0ra)
   Genes: fig|6666666.1104744.peg.956 or fig|6666666.1104744.peg.3393 or fig|6666666.1104744.peg.951

170. isoheptadecanoyl-1-acylglycerol-3-phosphate O-acyltransferase, EC 2.3.1.51
   fa11coa + 1-isoheptadecanoyl-sn-glycerol 3-phosphate => 1,2-diisoheptadecanoyl-sn-glycerol 3-phosphate + CoA + H+  (c0ra)
   Genes: fig|6666666.1104744.peg.1269

171. isoheptadecanoyl-Diacylglycerol kinase, EC 2.7.1.107
   1,2-Diisoheptadecanoyl-sn-glycerol + ATP <=> ADP + 1,2-diisoheptadecanoyl-sn-glycerol 3-phosphate  (c0ra)
   Genes: fig|6666666.1104744.peg.1988

172. isoheptadecanoyl-phosphatidate cytidylyltransferase, EC 2.7.7.41
   CTP + 1,2-diisoheptadecanoyl-sn-glycerol 3-phosphate <=> PPi + H+ + CDP-1,2-diisoheptadecanoylglycerol  (c0ra)
   Genes: fig|6666666.1104744.peg.2297

173. isoheptadecanoyl-CDPdiacylglycerol-serine O-phosphatidyltransferase, EC 2.7.8.8
   CDP-1,2-diisoheptadecanoylglycerol + L-Serine => Diisoheptadecanoylphosphatidylserine + CMP + 2 H+  (c0ra)
   Genes: fig|6666666.1104744.peg.360

174. isoheptadecanoyl-phosphatidylserine decarboxylase, EC 4.1.1.65
   2 H+ + Diisoheptadecanoylphosphatidylserine <=> Diisoheptadecanoylphosphatidylethanolamine + CO2  (c0ra)
   Genes: fig|6666666.1104744.peg.358

175. isoheptadecanoyl-CDPdiacylglycerol:sn-glycerol-3-phosphate 3-phosphatidyltransferase, EC 2.7.8.5
   Glycerol-3-phosphate + CDP-1,2-diisoheptadecanoylglycerol <=> Diisoheptadecanoylphosphatidylglycerophosphate + CMP  (c0ra)
   Genes: fig|6666666.1104744.peg.2383

176. isoheptadecanoyl-Phosphatidylglycerophosphate phosphohydrolase, EC 3.1.3.27
   H2O + Diisoheptadecanoylphosphatidylglycerophosphate => Diisoheptadecanoylphosphatidylglycerol + Phosphate + H+  (c0ra)
   Genes: unknown gene

177. isoheptadecanoyl-cardiolipin synthase
   2 Diisoheptadecanoylphosphatidylglycerol => Isoheptadecanoylcardiolipin (B. subtilis) + Glycerol  (c0ra)
   Genes: unknown gene

178. isoheptadecanoyl-glycerol-3-phosphate O-acyltransferase, EC 2.3.1.15
   Glycerol-3-phosphate + fa11coa => CoA + 1-isoheptadecanoyl-sn-glycerol 3-phosphate  (c0ra)
   Genes: unknown gene

179. 3-methylbutanoyl-CoA:[acyl-carrier-protein] transferase, EC 2.3.1.0
   Isovaleryl-CoA + ACP <=> CoA + H+ + isovaleryl-ACP  (c0ra)
   Genes: fig|6666666.1104744.peg.951 or fig|6666666.1104744.peg.3393 or fig|6666666.1104744.peg.956

180. 3-methylbutanoyl-ACP:malonyl-[acyl-carrier-protein] C-acyltransferase (decarboxylating), EC 2.3.1.0
   isovaleryl-ACP + Malonyl-acyl-carrierprotein- => 5-methyl-3-oxo-hexanoyl-ACP + CO2 + ACP  (c0ra)
   Genes: (fig|6666666.1104744.peg.3400 or fig|6666666.1104744.peg.2093) and (fig|6666666.1104744.peg.3394)

181. 5-methyl-3-oxo-hexanoyl-ACP:NADP+ oxidoreductase, EC 1.1.1.0
   H+ + 5-methyl-3-oxo-hexanoyl-ACP + NADPH => 5-methyl-3-hydroxy-hexanoyl-ACP + NADP  (c0ra)
   Genes: unknown gene

182. 5-methyl-3-hydroxy-hexanoyl-ACP hydro-lyase, EC 4.2.1.0
   5-methyl-3-hydroxy-hexanoyl-ACP => H2O + 5-methyl-trans-hex-2-enoyl-ACP  (c0ra)
   Genes: unknown gene

183. 5-methyl-trans-hex-2-enoyl-ACP:NADP+ oxidoreductase (A-specific), EC 1.3.1.0
   5-methyl-trans-hex-2-enoyl-ACP + NADPH + H+ => NADP + 5-methyl-hexanoyl-ACP  (c0ra)
   Genes: unknown gene

184. 5-methyl-hexanoyl-ACP:malonyl-[acyl-carrier-protein] C-acyltransferase (decarboxylating), EC 2.3.1.0
   5-methyl-hexanoyl-ACP + Malonyl-acyl-carrierprotein- => 7-methyl-3-oxo-octanoyl-ACP + CO2 + ACP  (c0ra)
   Genes: (fig|6666666.1104744.peg.3400 or fig|6666666.1104744.peg.2093) and (fig|6666666.1104744.peg.3394)

185. 7-methyl-3-oxo-octanoyl-ACP:NADP+ oxidoreductase, EC 1.1.1.0
   H+ + 7-methyl-3-oxo-octanoyl-ACP + NADPH => 7-methyl-3-hydroxy-octanoyl-ACP + NADP  (c0ra)
   Genes: unknown gene

186. 7-methyl-3-hydroxy-octanoyl-ACP hydro-lyase, EC 4.2.1.0
   7-methyl-3-hydroxy-octanoyl-ACP => 7-methyl-trans-oct-2-enoyl-ACP + H2O  (c0ra)
   Genes: unknown gene

187. 7-methyl-trans-oct-2-enoyl-ACP:NADP+ oxidoreductase (A-specific), EC 1.3.1.0
   NADPH + H+ + 7-methyl-trans-oct-2-enoyl-ACP => NADP + 7-methyl-octanoyl-ACP  (c0ra)
   Genes: unknown gene

188. 7-methyl-octanoyl-ACP:malonyl-[acyl-carrier-protein] C-acyltransferase (decarboxylating), EC 2.3.1.0
   Malonyl-acyl-carrierprotein- + 7-methyl-octanoyl-ACP => 9-methyl-3-oxo-decanoyl-ACP + CO2 + ACP  (c0ra)
   Genes: (fig|6666666.1104744.peg.2093 or fig|6666666.1104744.peg.3400) and (fig|6666666.1104744.peg.3394)

189. 9-methyl-3-oxo-decanoyl-ACP:NADP+ oxidoreductase, EC 1.1.1.0
   9-methyl-3-oxo-decanoyl-ACP + H+ + NADPH => 9-methyl-3-hydroxy-decanoyl-ACP + NADP  (c0ra)
   Genes: unknown gene

190. 9-methyl-3-hydroxy-decanoyl-ACP hydro-lyase, EC 4.2.1.0
   9-methyl-3-hydroxy-decanoyl-ACP => H2O + 9-methyl-trans-dec-2-enoyl-ACP  (c0ra)
   Genes: unknown gene

191. 9-methyl-trans-dec-2-enoyl-ACP:NAD+ oxidoreductase (A-specific), EC 1.3.1.0
   9-methyl-trans-dec-2-enoyl-ACP + NADH + H+ => 9-methyl-decanoyl-ACP + NAD  (c0ra)
   Genes: unknown gene

192. 9-methyl-decanoyl-ACP:malonyl-[acyl-carrier-protein] C-acyltransferase (decarboxylating), EC 2.3.1.0
   9-methyl-decanoyl-ACP + Malonyl-acyl-carrierprotein- => 11-methyl-3-oxo-dodecanoyl-ACP + CO2 + ACP  (c0ra)
   Genes: (fig|6666666.1104744.peg.2093 or fig|6666666.1104744.peg.3400) and (fig|6666666.1104744.peg.3394)

193. 11-methyl-3-oxo-dodecanoyl-ACP:NADP+ oxidoreductase, EC 1.1.1.0
   NADPH + 11-methyl-3-oxo-dodecanoyl-ACP + H+ => 11-methyl-3-hydroxy-dodecanoyl-ACP + NADP  (c0ra)
   Genes: unknown gene

194. 11-methyl-3-hydroxy-dodecanoyl-ACP hydro-lyase, EC 4.2.1.0
   11-methyl-3-hydroxy-dodecanoyl-ACP => H2O + 11-methyl-trans-dodec-2-enoyl-ACP  (c0ra)
   Genes: unknown gene

195. 11-methyl-trans-dodec-2-enoyl-ACP:NAD+ oxidoreductase (A-specific), EC 1.3.1.0
   11-methyl-trans-dodec-2-enoyl-ACP + H+ + NADH => NAD + 11-methyl-dodecanoyl-ACP  (c0ra)
   Genes: unknown gene

196. 11-methyl-dodecanoyl-ACP:malonyl-[acyl-carrier-protein] C-acyltransferase (decarboxylating), EC 2.3.1.0
   11-methyl-dodecanoyl-ACP + Malonyl-acyl-carrierprotein- => 13-methyl-3-oxo-tetra-decanoyl-ACP + CO2 + ACP  (c0ra)
   Genes: (fig|6666666.1104744.peg.3394) and (fig|6666666.1104744.peg.2093 or fig|6666666.1104744.peg.3400)

197. 13-methyl-3-oxo-tetra-decanoyl-ACP:NADP+ oxidoreductase, EC 1.1.1.0
   NADPH + 13-methyl-3-oxo-tetra-decanoyl-ACP + H+ => 13-methyl-3-hydroxy-tetra-decanoyl-ACP + NADP  (c0ra)
   Genes: unknown gene

198. 13-methyl-3-hydroxy-tetra-decanoyl-ACP hydro-lyase, EC 4.2.1.0
   13-methyl-3-hydroxy-tetra-decanoyl-ACP => H2O + 13-methyl-trans-tetra-dec-2-enoyl-ACP  (c0ra)
   Genes: unknown gene

199. 13-methyl-trans-tetra-dec-2-enoyl-ACP:NAD+ oxidoreductase (A-specific), EC 1.3.1.0
   13-methyl-trans-tetra-dec-2-enoyl-ACP + NADH + H+ => 13-methyl-tetra-decanoyl-ACP + NAD  (c0ra)
   Genes: unknown gene

200. 13-methyl-tetra-decanoyl-ACP:malonyl-[acyl-carrier-protein] C-acyltransferase (decarboxylating), EC 2.3.1.0
   13-methyl-tetra-decanoyl-ACP + Malonyl-acyl-carrierprotein- => 15-methyl-3-oxo-hexa-decanoyl-ACP + CO2 + ACP  (c0ra)
   Genes: (fig|6666666.1104744.peg.3394) and (fig|6666666.1104744.peg.3400 or fig|6666666.1104744.peg.2093)

201. 15-methyl-3-oxo-hexa-decanoyl-ACP:NADP+ oxidoreductase, EC 1.1.1.0
   H+ + 15-methyl-3-oxo-hexa-decanoyl-ACP + NADPH => 15-methyl-3-hydroxy-hexa-decanoyl-ACP + NADP  (c0ra)
   Genes: unknown gene